AGORA 1.03 Eubacterium rectale M104/1: Fatty acid oxidation
Organism: Eubacterium rectale M104/1
8 reactions and 4 genes.

1. acetyl-CoA C-acyltransferase (butanoyl-CoA) (r), EC 2.3.1.16, 2.3.1.9
   Acetyl-CoA + Butanoyl-CoA <=> 3-Oxohexanoyl-CoA + CoA  (cytosol)
   Genes: 657317.3.peg.2986 or 657317.3.peg.2986

2. acetyl-CoA C-acyltransferase (hexanoyl-CoA) (r), EC 2.3.1.9
   Acetyl-CoA + Hexanoyl-CoA (n-C6:0CoA) <=> 3-Oxooctanoyl-CoA + CoA  (cytosol)
   Genes: 657317.3.peg.2986

3. acetyl-CoA C-acyltransferase (octanoyl-CoA) (r), EC 2.3.1.16, 2.3.1.9
   Acetyl-CoA + Octanoyl-CoA (n-C8:0CoA) <=> 3-Oxodecanoyl-CoA + CoA  (cytosol)
   Genes: 657317.3.peg.2986

4. acetyl-CoA C-acyltransferase (decanoyl-CoA) (r), EC 2.3.1.9
   Acetyl-CoA + Decanoyl-CoA (n-C10:0CoA) <=> 3-Oxododecanoyl-CoA + CoA  (cytosol)
   Genes: 657317.3.peg.2986

5. acetyl-CoA C-acyltransferase (dodecanoyl-CoA) (r), EC 2.3.1.16, 2.3.1.9
   Acetyl-CoA + Dodecanoyl-CoA (n-C12:0CoA) <=> 3-Oxotetradecanoyl-CoA + CoA  (cytosol)
   Genes: 657317.3.peg.2986

6. acetyl-CoA C-acyltransferase (tetradecanoyl-CoA) (r), EC 2.3.1.155, 2.3.1.16, 2.3.1.9
   Acetyl-CoA + Tetradecanoyl-CoA (n-C14:0CoA) <=> 3-oxopalmitoyl-CoA(4-) + CoA  (cytosol)
   Genes: 657317.3.peg.2986

7. Acetyl Coenzyme A Acp Transacylase, EC 2.3.1.-, 2.3.1.179, 2.3.1.180
   acyl carrier protein + Acetyl-CoA <=> Acetyl-ACP + CoA  (cytosol)
   Genes: 657317.3.peg.1971 and 657317.3.peg.1974

8. Malonyl Coenzyme A-Acp Transacylase, EC 2.3.1.-, 2.3.1.0, 2.3.1.39
   acyl carrier protein + Malonyl-CoA <=> CoA + Malonyl-[acyl-carrier protein]  (cytosol)
   Genes: 657317.3.peg.1976